One subsystem of GEM-MIT1002_DRAM_SEED_model (C-CoMP-STC/GEM-mit1002), a genome-scale metabolic model of Alteromonas macleodii: 14 reactions and 8 genes.
The model file names no subsystems; reactions are grouped by the subsystem or pathway that their identifiers have in BiGG, VMH, KEGG or MetaCyc, so a group may be only a fragment of its pathway.

1. 5-methyltetrahydrofolate:NADP+ oxidoreductase, EC 1.5.1.20
   NADP + 5-Methyltetrahydrofolate <-> NADPH + H+ + 5-10-Methylenetetrahydrofolate  (cytosol_0)
   Genes: MIT1002_03670

2. 5,10-methylenetetrahydrofolate:NADP+ oxidoreductase, EC 1.5.1.5
   NADP + 5-10-Methylenetetrahydrofolate <-> NADPH + 5-10-Methenyltetrahydrofolate  (cytosol_0)
   Genes: MIT1002_02770

3. 5,10-Methenyltetrahydrofolate 5-hydrolase(decyclizing), EC 3.5.4.9
   H2O + 5-10-Methenyltetrahydrofolate <-> H+ + 10-Formyltetrahydrofolate  (cytosol_0)
   Genes: MIT1002_02770

4. 10-Formyltetrahydrofolate:L-methionyl-tRNA N-formyltransferase, EC 2.1.2.9
   10-Formyltetrahydrofolate + L-Methionyl-tRNA <-> H+ + Tetrahydrofolate + N-Formylmethionyl-tRNA  (cytosol_0)
   Genes: MIT1002_00019

5. rxn03005, EC 2.1.2.2
   2 H+ + Tetrahydrofolate + N-Formyl-GAR <-> H2O + 5-10-Methenyltetrahydrofolate + GAR  (cytosol_0)
   Genes: MIT1002_02220

6. S Aminomethyldihydrolipoylprotein 6S tetrahydrofolate aminomethyltransferase ammonia forming, EC 2.1.2.10
   H2O + 5-10-Methenyltetrahydrofolate <-> H+ + 5-Formyltetrahydrofolate  (cytosol_0)
   Genes: MIT1002_02973

7. 5-Formyltetrahydrofolate cyclo-ligase (ADP-forming), EC 6.3.3.2
   ATP + 5-Formyltetrahydrofolate -> ADP + Phosphate + 5-10-Methenyltetrahydrofolate  (cytosol_0)
   Genes: MIT1002_02991

8. 5,6,7,8-Tetrahydrofolate:NAD+ oxidoreductase, EC 1.5.1.3
   2 NAD + Tetrahydrofolate <-> 2 NADH + 2 H+ + Folate  (cytosol_0)
   Genes: MIT1002_00624

9. Dihydrofolate:NAD+ oxidoreductase, EC 1.5.1.3
   NAD + Dihydrofolate <-> NADH + H+ + Folate  (cytosol_0)
   Genes: MIT1002_00624

10. Dihydrofolate:NADP+ oxidoreductase, EC 1.5.1.3
   NADP + Dihydrofolate <-> NADPH + H+ + Folate  (cytosol_0)
   Genes: MIT1002_00624

11. 5 6 7 8 tetrahydrofolate NADP plus oxidoreductase, EC 1.5.1.3
   2 NADPH + 2 H+ + Folate <-> 2 NADP + Tetrahydrofolate  (cytosol_0)
   Genes: MIT1002_00624

12. 5,6,7,8-Tetrahydrofolate:NAD+ oxidoreductase, EC 1.5.1.3
   NAD + Tetrahydrofolate <-> NADH + H+ + Dihydrofolate  (cytosol_0)
   Genes: MIT1002_00624 or MIT1002_03759

13. 5,6,7,8-Tetrahydrofolate:NADP+ oxidoreductase, EC 1.5.1.3
   NADP + Tetrahydrofolate <-> NADPH + H+ + Dihydrofolate  (cytosol_0)
   Genes: MIT1002_03759 or MIT1002_00624

14. 5-methyltetrahydrofolate:NAD+ oxidoreductase, EC 1.5.1.20
   NAD + 5-Methyltetrahydrofolate <-> NADH + H+ + 5-10-Methylenetetrahydrofolate  (cytosol_0)
   Genes: MIT1002_03670

Genes: MIT1002_03670, MIT1002_02770, MIT1002_02991, MIT1002_02220, MIT1002_00624, MIT1002_00019, MIT1002_03759, MIT1002_02973

Subsystem: One carbon pool by folate